Nitrogen metabolism in Micromonospora aurantiaca ATCC 27029
Subsystem of KBase model GCF_000145235.1, a genome-scale metabolic model of Micromonospora aurantiaca ATCC 27029. It holds 5 reactions and 9 genes.
The model file names no subsystems; reactions are grouped by the subsystem or pathway that their identifiers have in BiGG, VMH, KEGG or MetaCyc, so a group may be only a fragment of its pathway.

1. ammonium-hydroxide:NADP+ oxidoreductase (rxn00568_c0), EC 1.6.6.-, 1.7.1.15, 1.7.1.4
   3 NADH + 5 H+ + Nitrite => 2 H2O + 3 NAD + NH3  (cytosol)
   Genes: MICAU_RS27260 and MICAU_RS27265 and MICAU_RS27255 and MICAU_RS27270

2. carbonate hydro-lyase (carbon-dioxide-forming) (rxn00102_c0), EC 4.2.1.1
   H+ + H2CO3 <=> H2O + CO2  (cytosol)
   Genes: MICAU_RS23510 and MICAU_RS19605 and MICAU_RS02855
   KEGG R00132

3. nitric oxide, NAD(P)H2:oxygen oxidoreductase (rxn03990_c0), EC 1.14.12.17
   NADH + 2 O2 + 2 NO <=> NAD + H+ + 2 Nitrate  (cytosol)
   Genes: MICAU_RS30680 and MICAU_RS10325
   KEGG R05724

4. nitric oxide, NADPH2:oxygen oxidoreductase (rxn03991_c0), EC 1.14.12.17
   NADPH + 2 O2 + 2 NO <=> NADP + H+ + 2 Nitrate  (cytosol)
   Genes: MICAU_RS30680 and MICAU_RS10325
   KEGG R05725

5. Nitrite reductase (NAD(P)H) (rxn00569_c0), EC 1.7.1.4
   3 NADPH + 5 H+ + Nitrite => 2 H2O + 3 NADP + NH3  (cytosol)
   Genes: (MICAU_RS27260 and MICAU_RS27265) or MICAU_RS27270